One subsystem of 784613.4 (emmamglass/ProbioticsAndWomensHealth), a genome-scale metabolic model of Lactobacillus delbrueckii subsp. bulgaricus PB2003/044-T3-4: 13 reactions and 19 genes.
The model file names no subsystems; reactions are grouped by the subsystem or pathway that their identifiers have in BiGG, VMH, KEGG or MetaCyc, so a group may be only a fragment of its pathway.
The model names genes by KEGG entries, such as brb:EH207_13945. These are probably homologs, not this organism's own genes.

reaction | equation | compartment | EC | gene rule | PMID
L-Arogenate hydro-lyase (decarboxylating) | Pretyrosine + H+ -> CO2 + L-Phenylalanine + H2O | cytosol | 4.2.1.51, 4.2.1.91 | brb:EH207_13945 or svc:STVA_04140 or dho:Dia5BBH33_14200 or fva:FV113G1_16900 or ncb:C0V82_24565 or pru:PRU_0284 or bbay:A4V04_08065 | -
3-DEHYDROQUINATE-DEHYDRATASE-RXN | 5-Dehydroquinate <-> 3-Dehydroshikimate + H2O | cytosol | 4.2.1.10 | lhv:lhe_1434 | -
Shikimate 5-Dehydrogenase | Shikimate + NADP <-> NADPH + H+ + 3-Dehydroshikimate | cytosol | 1.1.1.25, 1.1.1.282 | law:LACWKB8_0117 or lkl:DKL58_00500 or msu:MS0133 or cap:CLDAP_13020 | -
(1S,2R)-1-C-(Indol-3-Yl)Glycerol 3-Phosphate D-Glyceraldehyde-3-Phosphate-Lyase | Indoleglycerol phosphate <-> indol + Glyceraldehyde3-phosphate | cytosol | 4.1.2.8, 4.2.1.20 | gva:HMPREF0424_1349 | -
L-Serine hydro-lyase (adding indoleglycerol-phosphate) | L-Serine + indol -> L-Tryptophan + H2O | cytosol | 4.2.1.122, 4.2.1.20 | gva:HMPREF0424_1349 | -
ATP:shikimate 3-phosphotransferase | ATP + Shikimate <-> ADP + H+ + 3-phosphoshikimate | cytosol | 2.7.1.71 | ldl:LBU_1318 | -
3-Phosphoshikimate 1-Carboxyvinyltransferase | 3-phosphoshikimate + Phosphoenolpyruvate -> 5-O--1-Carboxyvinyl-3-phosphoshikimate + Phosphate | cytosol | 2.5.1.19 | lmu:LBLM1_05190 | -
Chorismate Mutase | Chorismate -> Prephenate | cytosol | 5.4.99.5 | ldb:Ldb1351 | -
Prephenate Dehydratase | Prephenate + H+ -> Phenylpyruvate + H2O + CO2 | cytosol | 4.2.1.51, 4.2.1.91 | brb:EH207_13945 or svc:STVA_04140 or dho:Dia5BBH33_14200 or fva:FV113G1_16900 or ncb:C0V82_24565 or pru:PRU_0284 or bbay:A4V04_08065 | -
L-arogenate:2-oxoglutarate aminotransferase | Oxaloacetate + Pretyrosine <-> L-Aspartate + Prephenate | cytosol | 2.6.1.57, 2.6.1.78 | mdv:C5Q96_00430 | -
ANS | L-Glutamine + Chorismate -> Pyruvate + L-Glutamate + H+ + Anthranilate | cytosol | 4.1.3.27 | sen:SACE_5354 | -
ANPRT | Anthranilate + PRPP -> N-5-phosphoribosyl-anthranilate + PPi + H+ | cytosol | 2.4.2.18 | daa:AKL17_1428 | -
Chorismate Pyruvate-Lyase (Amino-Accepting; Anthranilate-Forming) | NH3 + Chorismate -> H2O + Pyruvate + H+ + Anthranilate | cytosol | 4.1.3.27 | sen:SACE_5354 | -

Subsystem: Phenylalanine, tyrosine and tryptophan biosynthesis